Lysine biosynthesis in Arabidopsis thaliana
Subsystem of Model Exported from COBRA Toolbox (emilpaulitz/PCM), a genome-scale metabolic model of Arabidopsis thaliana. It holds 7 reactions and 6 genes.

1. ATP:L-aspartate 4-phosphotransferase, EC 2.7.2.4
   Adenosine 5-triphosphate + Aspartate → Adenosine 5-diphosphate + Aspartyl-4-phosphate  (chloroplast)
   Genes: lcl_JAFBII010000014.1_prot_KAH7664027.1_1410 or lcl_JAFBII010000014.1_prot_KAH7664029.1_1412

2. L-Aspartate-4-semialdehyde:NADP+ oxidoreductase (phosphorylating), EC 1.2.1.11
   NADP+ + Orthophosphate + Aspartate 4-semialdehyde ⇌ NADPH + H+, proton + Aspartyl-4-phosphate  (chloroplast)
   Genes: IHE45_13G031000

3. L-Homoserine:NAD+ oxidoreductase, EC 1.1.1.3
   NAD+ + Homoserine ⇌ NADH + H+, proton + Aspartate 4-semialdehyde  (chloroplast)
   Genes: IHE45_03G097800

4. L-homoserine:NADP+ oxidoreductase, EC 1.1.1.3
   NADP+ + Homoserine ⇌ NADPH + H+, proton + Aspartate 4-semialdehyde  (chloroplast)
   Genes: IHE45_03G097800

5. 2,3,4,5-tetrahydrodipicolinate:NAD+ 4-oxidoreductase, EC 1.17.1.8
   H2O, water + NAD+ + 2,3,4,5-Tetrahydrodipicolinate ⇌ NADH + H+, proton + (2S,4S)-4-Hydroxy-2,3,4,5-tetrahydrodipicolinate  (chloroplast)
   Genes: IHE45_14G111700

6. 2,3,4,5-tetrahydrodipicolinate:NADP+ 4-oxidoreductase, EC 1.17.1.8
   H2O, water + NADP+ + 2,3,4,5-Tetrahydrodipicolinate ⇌ NADPH + H+, proton + (2S,4S)-4-Hydroxy-2,3,4,5-tetrahydrodipicolinate  (chloroplast)
   Genes: IHE45_14G111700

7. LL-2,6-Diaminoheptanedioate 2-epimerase, EC 5.1.1.7
   Diaminopimelate ⇌ meso-Diaminopimelate  (chloroplast)
   Genes: IHE45_09G073300